3-hydroxypropanoate/4-hydroxybutanate cycle in Faecalibacterium prausnitzii
Subsystem of Generated by homology with MetaCyc database (JunGeng/Microbiota-D3), a genome-scale metabolic model of Faecalibacterium prausnitzii. It holds 4 reactions and 5 genes.

1. acetyl-CoA C-acetyltransferase;acetoacetyl-CoA thiolase;acetyl-CoA acetyltransferase;acetoacetyl-CoA beta-ketothiolase, EC 2.3.1.9
   2 acetyl-CoA <=> acetoacetyl-CoA + CoA  (system)
   Genes: WP_005932742.1

2. (S)-3-hydroxybutyryl-CoA dehydrogenase;hydroxybutyryl-coA dehydrogenase;(S)-3-hydroxybutanoyl-CoA dehydrogeanse, EC 1.1.1.35
   NAD+ + (S)-3-hydroxybutanoyl-CoA <=> acetoacetyl-CoA + NADH + H+  (system)
   Genes: WP_005932746.1

3. acetyl-CoA carboxyltransferase;acetyl-CoA carboxylase;acetyl-CoA carboxytransferase;acetyl/propionyl-coa carboxylase alpha chain;Biotin carboxylase;acetyl CoA carboxytransferase, EC 2.1.3.15
   acetyl-CoA + a [BCCP dimer]-N6-carboxybiotinyl-L-lysine => malonyl-CoA + a [BCCP dimer]-N6-biotinyl-L-lysine  (system)
   Genes: WP_005935297.1 or WP_005935299.1

4. crotonyl-CoA hydratase;(S)-3-hydroxybutanoyl-CoA hydratase;crotonase;(S)-3-hydroxybutanoyl-CoA hydro-lyase (crotonoyl-CoA-forming);3-hydroxybutyryl-CoA dehydratase, EC 4.2.1.150
   (S)-3-hydroxybutanoyl-CoA <=> crotonyl-CoA + H2O  (system)
   Genes: WP_005932744.1

Genes: WP_005932742.1, WP_005935297.1, WP_005935299.1, WP_005932744.1, WP_005932746.1